AGORA2 Lachnoclostridium nov ERR1022305: NAD metabolism
Organism: Lachnoclostridium nov ERR1022305
16 reactions and 11 genes.
Reactions are grouped by the subsystem they have in other AGORA2 strains.

reaction | equation | compartment | EC | gene rule | PMID
ASPO1: L-aspartate oxidase | L-aspartate + H2O + O2 => Hydrogen peroxide + Ammonium + Oxaloacetate | cytoplasm | 1.4.3.16 | ERR1022305.contigs.RAST.CDS.1622 | -
ASPO5: L-aspartate oxidase | L-aspartate + Fumarate => H+ + Iminoaspartate + Succinate | cytoplasm | 1.4.3.16 | - | -
QULNS: quinolinate synthase | Dihydroxyacetone phosphate + Iminoaspartate => 2 H2O + phosphate + quinolinate(2-) | cytoplasm | 4.1.99.- | ERR1022305.contigs.RAST.CDS.1621 | -
NNDPR: Nicotinate-Nucleotide Diphosphorylase (Carboxylating) | 2 H+ + 5-Phospho-alpha-D-ribose 1-diphosphate + quinolinate(2-) => CO2 + Nicotinate D-ribonucleotide + Diphosphate | cytoplasm | 2.4.2.19 | ERR1022305.contigs.RAST.CDS.1623 | -
NNATr: Nicotinate-Nucleotide Adenylyltransferase | ATP + H+ + Nicotinate D-ribonucleotide => Deamino-NAD+ + Diphosphate | cytoplasm | 2.7.7.1, 2.7.7.18 | ERR1022305.contigs.RAST.CDS.2730 | -
NADS1: NAD synthase (nh3) | ATP + Deamino-NAD+ + Ammonium => AMP + H+ + NAD+ + Diphosphate | cytoplasm | 6.3.1.5, 6.3.5.1 | ERR1022305.contigs.RAST.CDS.628 | -
NADS2: NAD Synthase (Glutamine-Hydrolysing) | ATP + Deamino-NAD+ + L-glutamine + H2O => AMP + L-glutamate + H+ + NAD+ + Diphosphate | cytoplasm | 6.3.5.1 | ERR1022305.contigs.RAST.CDS.628 | -
NNDMBRT: Nicotinate-nucleotide dimethylbenzimidazole phosphoribosyltransferase | 5,6-Dimethylbenzimidazole + Nicotinate D-ribonucleotide => N1-(5-Phospho-alpha-D-ribosyl)-5,6-dimethylbenzimidazole + H+ + Nicotinate | cytoplasm | 2.4.2.21 | ERR1022305.contigs.RAST.CDS.2389 | -
NAPRT: NAPRTase | H+ + Nicotinate + 5-Phospho-alpha-D-ribose 1-diphosphate => Nicotinate D-ribonucleotide + Diphosphate | cytoplasm | 2.4.2.11 | ERR1022305.contigs.RAST.CDS.1120 | -
NP1_r: nucleotide phosphatase | H+ + Nicotinate + alpha-D-Ribose 1-phosphate <=> Nicotinate D-ribonucleoside + phosphate | cytoplasm | 2.4.2.1 | ERR1022305.contigs.RAST.CDS.2844 | -
ASPO6: L-aspartate oxidase | L-aspartate + O2 => Hydrogen peroxide + H+ + Iminoaspartate | cytoplasm | 1.4.3.16 | ERR1022305.contigs.RAST.CDS.1622 | -
NADK: NAD Kinase | ATP + NAD+ => ADP + H+ + NADP+ | cytoplasm | 2.7.1.23 | ERR1022305.contigs.RAST.CDS.133 | -
NADK2: NAD kinase (dTTP) | dTTP + NAD+ => dTDP + H+ + NADP+ | cytoplasm | 2.7.1.23 | ERR1022305.contigs.RAST.CDS.133 | -
NMNAT: nicotinamide-nucleotide adenylyltransferase | ATP + H+ + NMN => NAD+ + Diphosphate | cytoplasm | 2.7.7.1, 2.7.7.18 | ERR1022305.contigs.RAST.CDS.1728 | -
PNP: Purine-Nucleoside Phosphorylase | phosphate + N-Ribosylnicotinamide <=> H+ + Nicotinamide + alpha-D-Ribose 1-phosphate | cytoplasm | 2.4.2.-, 2.4.2.1 | ERR1022305.contigs.RAST.CDS.2844 | -
NNAM: nicotinamidase | H2O + Nicotinamide => Nicotinate + Ammonium | cytoplasm | 3.5.1.19 | ERR1022305.contigs.RAST.CDS.1937 | -